S-Adenosyl-L-Methionine Biosynthesis (SMP0437004)

Organism: Yersinia pseudotuberculosis IP 32953
Category: Metabolite Pathway / Metabolic
Propagated by homology from SMP0000857

Summary
S-adenosyl-L-methionine biosynthesis(SAM) is synthesized in the cytosol of the cell from L-methionine and ATP. This reaction is catalyzed by methionine adenosyltransferase. L methione is taken up from the environment through a complex reaction coupled transport and then proceeds too synthesize the s adenosylmethionine through a adenosylmethionine synthase. S-adenosylmethionine then interacts with a hydrogen ion through an adenosylmethionine decarboxylase resulting in a carbon dioxide and a S-adenosyl 3-methioninamine. This compound interacts with a putrescine through a spermidine synthase resulting in a spermidine, a hydrogen ion and a S-methyl-5'-thioadenosine. The latter compound is degraded by interacting with a water molecule through a 5' methylthioadenosine nucleosidase resulting in an adenine and a S-methylthioribose which is then release into the environment